iNRG857_1313 (pascalaldo/bigg_models_data): Lysine metabolism
Organism: an organism or community that the file does not name
3 reactions and 3 genes.
The model file names no subsystems; reactions are grouped by the subsystem or pathway that their identifiers have in BiGG, VMH, KEGG or MetaCyc, so a group may be only a fragment of its pathway.

1. Piperideine dehydrogenase, EC 1.5.1
   2 H2O + NAD+ + Piperideine -> 5-Aminopentanoate + H+ + NADH  (cytosol)
   Genes: NRG857_15520

2. glutarate-semialdehyde:NAD+ oxidoreductase, EC 1.2.1.20
   H2O + NAD+ + 5-Oxopentanoate <-> Glutarate + 2 H+ + NADH  (cytosol)
   Genes: NRG857_13025

3. glutaryl-CoA synthetase, EC 6.2.1.6
   ATP + CoA + Glutarate -> ADP + Glutaryl-CoA + Phosphate  (cytosol)
   Genes: NRG857_03245